model (BioSystemsUM/merlinv4_paper): Cysteine Metabolism
Organism: an organism or community that the file does not name
15 reactions and 7 genes.
The model file names no subsystems; reactions are grouped by the subsystem or pathway that their identifiers have in BiGG, VMH, KEGG or MetaCyc, so a group may be only a fragment of its pathway.

1. Adenosine5'-phosphosulfate+ATPC10H12N5O13P3=>H++ADPC10H12N5O10P2+3'-Phosphoadenylylsulfate, EC 2.7.1.25
   Adenosine 5'-phosphosulfate_C10H12N5O10PS + ATP C10H12N5O13P3_C10H12N5O13P3 => H+_H + ADP C10H12N5O10P2_C10H12N5O10P2 + 3'-Phosphoadenylyl sulfate_C10H11N5O13P2S  (3)
   Genes: CRv4_Au5_s16_g6603_t1

2. Adenosine3',5'-bisphosphate+H2OH2O=>AMPC10H12N5O7P+Phosphate, EC 3.1.3.7, 3.1.3.97
   Adenosine 3',5'-bisphosphate_C10H11N5O10P2 + H2O H2O_H2O => AMP C10H12N5O7P_C10H12N5O7P + Phosphate_HPO4  (3)
   Genes: CRv4_Au5_s8_g14985_t1

3. O-Acetyl-L-serine+Reducedthioredoxin+Thiosulfate=>Acetate+Oxidizedthioredoxin+H++Sulfite+L-Cysteine, EC 4.2.99.8, 2.5.1.47, 2.5.1.49
   O-Acetyl-L-serine_C5H9NO4 + Reduced thioredoxin_C6H9NO2S2R2 + Thiosulfate_HS2O3 => Acetate_C2H3O2 + Oxidized thioredoxin_C6H7NO2S2R2 + H+_H + Sulfite_HSO3 + L-Cysteine_C3H7NO2S  (9)
   Genes: CRv4_Au5_s23_g9860_t1

4. L-Cysteine+O2O2=>3-Sulfino-L-alanine+H+, EC 1.13.11.20
   L-Cysteine_C3H7NO2S + O2 O2_O2 => 3-Sulfino-L-alanine_null + H+_H  (9)
   Genes: CRv4_Au5_s3_g10432_t1

5. 2-Oxoglutarate+3-Sulfino-L-alanine=>L-Glutamate+3-Sulfinopyruvate, EC 2.6.1.1
   2-Oxoglutarate_C5H4O5 + 3-Sulfino-L-alanine_null => L-Glutamate_C5H8NO4 + 3-Sulfinopyruvate_null  (9)
   Genes: CRv4_Au5_s2_g8757_t1

6. 2-Oxoglutarate+L-Cysteate<=>3-Sulfopyruvate+L-Glutamate, EC 2.6.1.1
   2-Oxoglutarate_C5H4O5 + L-Cysteate_null <=> 3-Sulfopyruvate_null + L-Glutamate_C5H8NO4  (9)
   Genes: CRv4_Au5_s2_g8757_t1

7. L-Glutamate+Mercaptopyruvate=>2-Oxoglutarate+L-Cysteine, EC 2.6.1.1, 2.6.1.3
   L-Glutamate_C5H8NO4 + Mercaptopyruvate_null => 2-Oxoglutarate_C5H4O5 + L-Cysteine_C3H7NO2S  (9)
   Genes: CRv4_Au5_s2_g8757_t1

8. H++Ammonium+Hydrogensulfide+Pyruvate=>H2OH2O+L-Cysteine, EC 4.4.1.28, 4.4.1.8, 4.4.1.1
   H+_H + Ammonium_NH4 + Hydrogen sulfide_null + Pyruvate_C3H3O3 => H2O H2O_H2O + L-Cysteine_C3H7NO2S  (9)
   Genes: CRv4_Au5_s16_g6444_t1

9. O-Acetyl-L-serine+Hydrogensulfide=>Acetate+L-Cysteine, EC 2.5.1.65, 2.5.1.47
   O-Acetyl-L-serine_C5H9NO4 + Hydrogen sulfide_null => Acetate_C2H3O2 + L-Cysteine_C3H7NO2S  (9)
   Genes: CRv4_Au5_s16_g6345_t1

10. H2OH2O+LCystineC6H12N2O4S2=>Ammonium+Thiocysteine+Pyruvate, EC 4.4.1.8, 4.4.1.1
   H2O H2O_H2O + L Cystine C6H12N2O4S2_null => Ammonium_NH4 + Thiocysteine_null + Pyruvate_C3H3O3  (9)
   Genes: CRv4_Au5_s16_g6444_t1

11. 3-Sulfino-L-alanine+2-Oxoglutarate=>3-Sulfinopyruvate+L-Glutamate, EC 2.6.1.1
   3-Sulfino-L-alanine_null + 2-Oxoglutarate_C5H4O5 => 3-Sulfinopyruvate_null + L-Glutamate_C5H8NO4  (11)
   Genes: CRv4_Au5_s2_g8757_t1

12. 3-Sulfinopyruvate+H2OH2O=>Sulfite+Pyruvate, EC 3.13.1
   3-Sulfinopyruvate_null + H2O H2O_H2O => Sulfite_HSO3 + Pyruvate_C3H3O3  (11)

13. L-Cysteine+2-Oxoglutarate<=>Mercaptopyruvate+L-Glutamate, EC 2.6.1.1, 2.6.1.3
   L-Cysteine_C3H7NO2S + 2-Oxoglutarate_C5H4O5 <=> Mercaptopyruvate_null + L-Glutamate_C5H8NO4  (11)
   Genes: CRv4_Au5_s2_g8757_t1

14. Mercaptopyruvate+L-Glutamate=>L-Cysteine+2-Oxoglutarate, EC 2.6.1.1, 2.6.1.3
   Mercaptopyruvate_null + L-Glutamate_C5H8NO4 => L-Cysteine_C3H7NO2S + 2-Oxoglutarate_C5H4O5  (11)
   Genes: CRv4_Au5_s2_g8757_t1

15. L-Cysteate+2-Oxoglutarate<=>3-Sulfopyruvate+L-Glutamate, EC 2.6.1.1
   L-Cysteate_null + 2-Oxoglutarate_C5H4O5 <=> 3-Sulfopyruvate_null + L-Glutamate_C5H8NO4  (11)
   Genes: CRv4_Au5_s2_g8757_t1

Genes: CRv4_Au5_s16_g6603_t1, CRv4_Au5_s2_g8757_t1, CRv4_Au5_s8_g14985_t1, CRv4_Au5_s23_g9860_t1, CRv4_Au5_s16_g6444_t1, CRv4_Au5_s16_g6345_t1, CRv4_Au5_s3_g10432_t1